Cardiolipin Biosynthesis CL(8:0/i-12:0/i-22:0/23:0) (SMP0430162)

Organism: Mus musculus
Category: Metabolite Pathway / Metabolic

Summary:
Cardiolipin (CL) is an important component of the inner mitochondrial membrane where it constitutes about 20% of the total lipid composition. It is essential for the optimal function of numerous enzymes that are involved in mitochondrial energy metabolism (Wikipedia). Cardiolipin biosynthesis occurs mainly in the mitochondria, but there also exists an alternative synthesis route for CDP-diacylglycerol that takes place in the endoplasmic reticulum. This second route may supplement this pathway. All membrane-localized enzymes are coloured dark green in the image. First, dihydroxyacetone phosphate (or glycerone phosphate) from glycolysis is used by the cytosolic enzyme glycerol-3-phosphate dehydrogenase [NAD(+)] to synthesize sn-glycerol 3-phosphate. Second, the mitochondrial outer membrane enzyme glycerol-3-phosphate acyltransferase esterifies an acyl-group to the sn-1 position of sn-glycerol 3-phosphate to form 1-acyl-sn-glycerol 3-phosphate (lysophosphatidic acid or LPA). Third, the enzyme 1-acyl-sn-glycerol-3-phosphate acyltransferase converts LPA into phosphatidic acid (PA or 1,2-diacyl-sn-glycerol 3-phosphate) by esterifying an acyl-group to the sn-2 position of the glycerol backbone. PA is then transferred to the inner mitochondrial membrane to continue cardiolipin synthesis. Fourth, magnesium-dependent phosphatidate cytidylyltransferase catalyzes the conversion of PA into CDP-diacylglycerol. Fifth, CDP-diacylglycerol--glycerol-3-phosphate 3-phosphatidyltransferase synthesizes phosphatidylglycerophosphate (PGP). Sixth, phosphatidylglycerophosphatase and protein-tyrosine phosphatase dephosphorylates PGP to form phosphatidylglycerol (PG). Last, cardiolipin synthase catalyzes the synthesis of cardiolipin by transferring a phosphatidyl group from a second CDP-diacylglycerol to PG. It requires a divalent metal cation cofactor.

References:
PMID 3027100, PMID 3755721, PMID 3015943, PMID 1721057, PMID 16682971, PMID 16141072